Transport in Bacillus subtilis subsp. subtilis str. 168
Subsystem of PmegMOA_fromBsubt (HSalasPedr/TFM_HugoSalas), a genome-scale metabolic model of Bacillus subtilis subsp. subtilis str. 168. It holds 102 reactions and 36 genes.
The model file names no subsystems; reactions are grouped by the subsystem or pathway that their identifiers have in BiGG, VMH, KEGG or MetaCyc, so a group may be only a fragment of its pathway.

- 3 UMP [extracellular space] + H+ [extracellular space] <=> 3 UMP [cytosol] + H+ [cytosol]. 3  UMP transport in via proton symport, no gene assigned.
- 5-Methylthio-D-ribose [extracellular space] + H+ [extracellular space] <=> 5-Methylthio-D-ribose [cytosol] + H+ [cytosol]. 5 Methylthio D ribose transport inout via proton symport, no gene assigned.
- 6-Phospho-D-gluconate [extracellular space] + H+ [extracellular space] <=> 6-Phospho-D-gluconate [cytosol] + H+ [cytosol]. 6 Phospho D gluconate transport inout via proton symport, no gene assigned.
- 2 Hydroxymethyl phenol [extracellular space] + H+ [extracellular space] <=> 2 Hydroxymethyl phenol [cytosol] + H+ [cytosol]. 2  hydroxymethyl phenol transport inout via proton symport, no gene assigned.
- 2-Phosphoglycolate [extracellular space] + H+ [extracellular space] <=> 2-Phosphoglycolate [cytosol] + H+ [cytosol]. 2 Phosphoglycolate transport inout via proton symport, no gene assigned.
- 3 AMP [extracellular space] + H+ [extracellular space] <=> 3 AMP [cytosol] + H+ [cytosol]. 3  AMP transport inout via proton symport, no gene assigned.
- 3 CMP [extracellular space] + H+ [extracellular space] <=> 3 CMP [cytosol] + H+ [cytosol]. 3  CMP transport in via proton symport, no gene assigned.
- Guanosine 3 phosphate [extracellular space] + H+ [extracellular space] <=> Guanosine 3 phosphate [cytosol] + H+ [cytosol]. Guanosine 3  phsophate transport inout via proton symport, no gene assigned.
- L Arabinitol [extracellular space] <=> L Arabinitol [cytosol]. L arabinitol transport via passive diffusion, no gene assigned.
- D-Fructose 6-phosphate [extracellular space] + 2 Phosphate [cytosol] => D-Fructose 6-phosphate [cytosol] + 2 Phosphate [extracellular space]. Fructose 6 phosphate transport via phosphate antiport, no gene assigned.
- H+ [extracellular space] + L-Phenylalanine [extracellular space] <=> H+ [cytosol] + L-Phenylalanine [cytosol]. L phenylalanine reversible transport via proton symport, no gene assigned.
- N-Acetyl-D-mannosamine [extracellular space] + H+ [extracellular space] => N-Acetyl-D-mannosamine [cytosol] + H+ [cytosol]. N acetyl D mannosamine proton symport, no gene assigned.
- AMP [extracellular space] + H+ [extracellular space] <=> AMP [cytosol] + H+ [cytosol]. AMP transport inout via proton symport, no gene assigned.
- L Arginine phosphate [extracellular space] + H+ [extracellular space] <=> L Arginine phosphate [cytosol] + H+ [cytosol]. L arginine phosphate transport inout via proton symport, no gene assigned.
- L-Asparagine [extracellular space] + H+ [extracellular space] => L-Asparagine [cytosol] + H+ [cytosol]. L asparagine reversible transport via proton symport, no gene assigned.
- L-Aspartate [extracellular space] + H+ [extracellular space] => L-Aspartate [cytosol] + H+ [cytosol]. L aspartate reversible transport via proton symport, no gene assigned.
- R R 2 3 Butanediol [extracellular space] + H+ [extracellular space] <=> R R 2 3 Butanediol [cytosol] + H+ [cytosol]. Butanediol transport inout via proton symport, no gene assigned.
- L-Citrulline [extracellular space] + H+ [extracellular space] => L-Citrulline [cytosol] + H+ [cytosol]. Citrulline reversible transport via proton symport, no gene assigned.
- CMP [extracellular space] + H+ [extracellular space] <=> CMP [cytosol] + H+ [cytosol]. CMP transport inout via proton symport, no gene assigned.
- D-Alanine [extracellular space] + H+ [extracellular space] => D-Alanine [cytosol] + H+ [cytosol]. D-alanine transport via proton symport, encoded by alaP or glnT.
- Arsenite AsH3O3 [cytosol] => Arsenite AsH3O3 [extracellular space]. Arsenite transporter via uniport, encoded by ywrK.
- Cys Gly [extracellular space] + H+ [extracellular space] => Cys Gly [cytosol] + H+ [cytosol]. Cys Gly transport in via symport, no gene assigned.
- ATP [cytosol] + L-Cystathionine [extracellular space] + H2O [cytosol] => ADP [cytosol] + L-Cystathionine [cytosol] + H+ [cytosol] + Phosphate [cytosol]. L cystine transport via ABC system, no gene assigned.
- ARSENOBETAINE C5H11AsO2 [extracellular space] + H+ [extracellular space] => ARSENOBETAINE C5H11AsO2 [cytosol] + H+ [cytosol]. Arsenobetaine transport in via proton symport, encoded by opuD.
- ATP [cytosol] + L-Cysteine [extracellular space] + H2O [cytosol] => ADP [cytosol] + L-Cysteine [cytosol] + H+ [cytosol] + Phosphate [cytosol]. L-cysteine transport via ABC system (EC 3.6.3.21), no gene assigned.
- Dextrin [extracellular space] + H+ [extracellular space] => Dextrin [cytosol] + H+ [cytosol]. Dextrin transport in via proton symport, no gene assigned.
- Dihydroxyacetone [extracellular space] <=> Dihydroxyacetone [cytosol]. Dihydroxyacetone transport via facilitated diffusion, no gene assigned.
- ATP [cytosol] + Djenkolate [extracellular space] + H2O [cytosol] => ADP [cytosol] + Djenkolate [cytosol] + H+ [cytosol] + Phosphate [cytosol]. Djenkolate transporter via ABC system, no gene assigned.
- DTMP [extracellular space] + H+ [extracellular space] <=> DTMP [cytosol] + H+ [cytosol]. DTMP transport inout via proton symport, no gene assigned.
- ATP [cytosol] + Copper [cytosol] + H2O [cytosol] => ADP [cytosol] + Copper [extracellular space] + H+ [cytosol] + Phosphate [cytosol]. Copper export via ATPase (EC 3.6.3, 3.6.3.4), encoded by copA.
- Folate [extracellular space] + H+ [extracellular space] <=> Folate [cytosol] + H+ [cytosol]. Folate transport via proton simport, no gene assigned.
- Ethanol [cytosol] + H+ [extracellular space] => Ethanol [extracellular space] + H+ [cytosol]. Ethanol transport out via proton antiport, no gene assigned.
- D-Glucose 1-phosphate [extracellular space] + 2 Phosphate [cytosol] => D-Glucose 1-phosphate [cytosol] + 2 Phosphate [extracellular space]. Glucose 1 phosphate transport via phosphate antiport, no gene assigned.
- D-Glucose 6-phosphate [extracellular space] + 2 Phosphate [cytosol] => D-Glucose 6-phosphate [cytosol] + 2 Phosphate [extracellular space]. Glucose-6-phosphate transport via phosphate antiport, no gene assigned.
- Glyoxylate [extracellular space] + H+ [extracellular space] => Glyoxylate [cytosol] + H+ [cytosol]. Glyoxylate transport in via proton symport, no gene assigned.
- Glycogen [extracellular space] => Glycogen [cytosol]. Glycogen transport in, no gene assigned.
- GMP [extracellular space] + H+ [extracellular space] <=> GMP [cytosol] + H+ [cytosol]. GMP transport inout via proton symport, no gene assigned.
- Ala L asp L [extracellular space] + ATP [cytosol] + H2O [cytosol] => ADP [cytosol] + Ala L asp L [cytosol] + H+ [cytosol] + Phosphate [cytosol]. Dipeptide transport via ABC system  ala asp, encoded by dppB and dppC and dppD and dppE.
- Glycine betaine [extracellular space] + H+ [extracellular space] <=> Glycine betaine [cytosol] + H+ [cytosol]. Glycine betaine transport via proton symport, reversible, encoded by opuD.
- L-Glutamate [extracellular space] + Sodium [extracellular space] => L-Glutamate [cytosol] + Sodium [cytosol]. Na+/glutamate symport, encoded by tcyP or gltP.
- L-Glutamate [extracellular space] + H+ [extracellular space] => L-Glutamate [cytosol] + H+ [cytosol]. L glutamate transport via proton symport  reversible, encoded by gltP.
- H+ [extracellular space] + Hydroquinone [extracellular space] <=> H+ [cytosol] + Hydroquinone [cytosol]. Hydroquinone transport inout via proton symport, no gene assigned.
- H+ [extracellular space] + L-Isoleucine [extracellular space] => H+ [cytosol] + L-Isoleucine [cytosol]. L isoleucine reversible transport via proton symport, encoded by brnQ.
- ATP [cytosol] + H2O [cytosol] + Lanthionine [extracellular space] => ADP [cytosol] + H+ [cytosol] + Lanthionine [cytosol] + Phosphate [cytosol]. Lanthionine transport via ABC system, no gene assigned.
- ATP [cytosol] + H2O [cytosol] + Lipoate [extracellular space] => ADP [cytosol] + H+ [cytosol] + Lipoate [cytosol] + Phosphate [cytosol]. Lipoic acid transport via ABC system, no gene assigned.
- ATP [cytosol] + H2O [cytosol] + Maltotriose [extracellular space] => ADP [cytosol] + H+ [cytosol] + Maltotriose [cytosol] + Phosphate [cytosol]. Maltotriose transport via ABC system (EC 3.6.3), no gene assigned.
- H+ [extracellular space] + D-Malate [extracellular space] => H+ [cytosol] + D-Malate [cytosol]. D malate transport in via proton symport, no gene assigned.
- H+ [extracellular space] + D-Mannose 1-phosphate [extracellular space] <=> H+ [cytosol] + D-Mannose 1-phosphate [cytosol]. MAN1P transport inout via proton symport, no gene assigned.
- H+ [extracellular space] + D-Mannose 6-phosphate [extracellular space] <=> H+ [cytosol] + D-Mannose 6-phosphate [cytosol]. MAN6P transport inout via proton symport, no gene assigned.
- H+ [extracellular space] + L-Methionine [cytosol] => H+ [cytosol] + L-Methionine [extracellular space]. L methionine transport out via proton antiport, no gene assigned.
- H+ [extracellular space] + L-Leucine [extracellular space] <=> H+ [cytosol] + L-Leucine [cytosol]. L leucine reversible transport via proton symport, encoded by brnQ.
- H+ [extracellular space] + Palatinose [extracellular space] => H+ [cytosol] + Palatinose [cytosol]. Palatinose transport in via proton symport, no gene assigned.
- H+ [extracellular space] + Phosphoenolpyruvate [extracellular space] <=> H+ [cytosol] + Phosphoenolpyruvate [cytosol]. Phosphoenolpyruvate transport in via proton symport, no gene assigned.
- N-Acetyl-D-glucosamine [extracellular space] + Phosphoenolpyruvate [cytosol] => N-Acetyl-D-glucosamine 6-phosphate [cytosol] + Pyruvate [cytosol]. N-Acetyl-D-glucosamine transport via PEP:Pyr PTS, encoded by malP and ptsH and ptsI.
- Galactitol [extracellular space] + Phosphoenolpyruvate [cytosol] => Galactitol 1-phosphate [cytosol] + Pyruvate [cytosol]. Galactitol transport via PEP:Pyr PTS, no gene assigned.
- D-Fructose [extracellular space] + Phosphoenolpyruvate [cytosol] => D-Fructose 1-phosphate [cytosol] + Pyruvate [cytosol]. D-fructose transport via PEP:Pyr PTS, encoded by manP and ptsH and ptsI.
- D-Glucose [extracellular space] + Phosphoenolpyruvate [cytosol] => D-Glucose 6-phosphate [cytosol] + Pyruvate [cytosol]. D-glucose transport via PEP:Pyr PTS, encoded by ptsG and ptsH and ptsI.
- D-Mannitol [extracellular space] + Phosphoenolpyruvate [cytosol] => D-Mannitol 1-phosphate [cytosol] + Pyruvate [cytosol]. Mannitol transport via PEP:Pyr PTS, encoded by mtlA and ptsH and ptsI.
- Phosphoenolpyruvate [cytosol] + Sucrose [extracellular space] => Pyruvate [cytosol] + Sucrose 6-phosphate [cytosol]. Sucrose transport via PEP:Pyr PTS, encoded by (ptsH and ptsI and sacP) or (ptsH and ptsI and murP).
- Phosphoenolpyruvate [cytosol] + Trehalose [extracellular space] => Pyruvate [cytosol] + Alpha,alpha'-Trehalose 6-phosphate [cytosol]. Trehalose transport via PEP:Pyr PTS (EC 2.7.1.69), encoded by ptsH and ptsI and treP.
- 2 H+ [extracellular space] + L-Lactate [cytosol] + L-Malate [extracellular space] + Sodium [cytosol] => 2 H+ [cytosol] + L-Lactate [extracellular space] + L-Malate [cytosol] + Sodium [extracellular space]. Malate HNa lactate antiporter, encoded by mleN.
- H+ [extracellular space] + Propionate (n-C3:0) [extracellular space] <=> H+ [cytosol] + Propionate (n-C3:0) [cytosol]. Propionate transport inout via proton symport, no gene assigned.
- ATP [cytosol] + H2O [cytosol] + Diphosphate [extracellular space] => ADP [cytosol] + H+ [cytosol] + Phosphate [cytosol] + Diphosphate [cytosol]. Diphosphate transport in via ABC system, no gene assigned.
- H+ [extracellular space] + D-O-Phosphoserine [extracellular space] <=> H+ [cytosol] + D-O-Phosphoserine [cytosol]. D O Phosphoserine transport inout via proton symport, no gene assigned.
- H+ [extracellular space] + O-Phospho-L-serine [extracellular space] <=> H+ [cytosol] + O-Phospho-L-serine [cytosol]. O Phospho L serine transport in via proton symport, no gene assigned.
- H+ [extracellular space] + Raffinose [extracellular space] => H+ [cytosol] + Raffinose [cytosol]. Raffinose transport in via proton symport, no gene assigned.
- H+ [extracellular space] + Riboflavin [extracellular space] <=> H+ [cytosol] + Riboflavin [cytosol]. Riboflavin transport in via proton symport, no gene assigned.
- H+ [extracellular space] + D-Serine [extracellular space] <=> H+ [cytosol] + D-Serine [cytosol]. D-serine transport via proton symport, no gene assigned.
- H+ [extracellular space] + L-Serine [extracellular space] => H+ [cytosol] + L-Serine [cytosol]. L serine reversible transport via proton symport, no gene assigned.
- H+ [extracellular space] + Sulfate [extracellular space] => H+ [cytosol] + Sulfate [cytosol]. Sulfate transport in via proton symport, encoded by yvdB.
- H+ [extracellular space] + Urate [extracellular space] => H+ [cytosol] + Urate [cytosol]. Urate permease, encoded by pbuX or pucJ.
- ATP [cytosol] + H2O [cytosol] + Thioglycolate [extracellular space] => ADP [cytosol] + H+ [cytosol] + Phosphate [cytosol] + Thioglycolate [cytosol]. Thioglycolate transport via ABC system, no gene assigned.
- H+ [extracellular space] + Thymine [extracellular space] <=> H+ [cytosol] + Thymine [cytosol]. Thymine transport inout via proton symport, no gene assigned.
- H+ [extracellular space] + L-Threonine [extracellular space] => H+ [cytosol] + L-Threonine [cytosol]. L threonine reversible transport via proton symport, no gene assigned.
- H+ [extracellular space] + Trimetaphosphate [extracellular space] <=> H+ [cytosol] + Trimetaphosphate [cytosol]. TMP transport inout via proton symport, no gene assigned.
- H+ [extracellular space] + L-Tyrosine [extracellular space] <=> H+ [cytosol] + L-Tyrosine [cytosol]. L tyrosine reversible transport via proton symport, no gene assigned.
- H+ [extracellular space] + UMP [extracellular space] <=> H+ [cytosol] + UMP [cytosol]. UMP transport in via proton symport, no gene assigned.
- H+ [extracellular space] + Thymidine [extracellular space] => H+ [cytosol] + Thymidine [cytosol]. Thymidine transport in via proton symport, encoded by nupG or yutK.
- H+ [extracellular space] + L-Tryptophan [extracellular space] => H+ [cytosol] + L-Tryptophan [cytosol]. L tryptophan reversible transport via proton symport, encoded by trpP.
- Cytidine [extracellular space] + H+ [extracellular space] => Cytidine [cytosol] + H+ [cytosol]. Cytidine transport in via proton symport, encoded by nupG or yutK.
- H+ [extracellular space] + L-Valine [extracellular space] => H+ [cytosol] + L-Valine [cytosol]. L valine reversible transport via proton symport, encoded by brnQ.
- H+ [extracellular space] + Uracil [extracellular space] <=> H+ [cytosol] + Uracil [cytosol]. Uracil transport in via proton symport, encoded by pyrP.
- H+ [extracellular space] + Xanthine [extracellular space] <=> H+ [cytosol] + Xanthine [cytosol]. Xanthine transport in via proton symport, encoded by pbuX.
- ATP [cytosol] + H2O [cytosol] + Met L ala L [extracellular space] => ADP [cytosol] + H+ [cytosol] + Met L ala L [cytosol] + Phosphate [cytosol]. Dipeptide transport via ABC system  met ala, encoded by dppB and dppC and dppD and dppE.
- ATP [cytosol] + Gly asp L [extracellular space] + H2O [cytosol] => ADP [cytosol] + Gly asp L [cytosol] + H+ [cytosol] + Phosphate [cytosol]. Dipeptide transport via ABC system  gly asp, encoded by dppB and dppC and dppD and dppE.
- ATP [cytosol] + Gly pro L [extracellular space] + H2O [cytosol] => ADP [cytosol] + Gly pro L [cytosol] + H+ [cytosol] + Phosphate [cytosol]. Dipeptide transport via ABC system  gly pro L, encoded by dppB and dppC and dppD and dppE.
- ATP [cytosol] + Cys Gly [extracellular space] + H2O [cytosol] => ADP [cytosol] + Cys Gly [cytosol] + H+ [cytosol] + Phosphate [cytosol]. Dipeptide transport via ABC system  cgly, encoded by dppB and dppC and dppD and dppE.
- Ala Gln [extracellular space] + ATP [cytosol] + H2O [cytosol] => ADP [cytosol] + Ala Gln [cytosol] + H+ [cytosol] + Phosphate [cytosol]. Dipeptide transport via ABC system  ala gln, encoded by dppB and dppC and dppD and dppE.
- Ala L glu L [extracellular space] + ATP [cytosol] + H2O [cytosol] => ADP [cytosol] + Ala L glu L [cytosol] + H+ [cytosol] + Phosphate [cytosol]. Dipeptide transport via ABC system  ala glu, encoded by dppB and dppC and dppD and dppE.
- L alanylglycine [extracellular space] + ATP [cytosol] + H2O [cytosol] => L alanylglycine [cytosol] + ADP [cytosol] + H+ [cytosol] + Phosphate [cytosol]. Dipeptide transport via ABC system  ala gly, encoded by dppB and dppC and dppD and dppE.
- Ala His [extracellular space] + ATP [cytosol] + H2O [cytosol] => ADP [cytosol] + Ala His [cytosol] + H+ [cytosol] + Phosphate [cytosol]. Dipeptide transport via ABC system  ala his, encoded by dppB and dppC and dppD and dppE.
- Ala Leu [extracellular space] + ATP [cytosol] + H2O [cytosol] => ADP [cytosol] + Ala Leu [cytosol] + H+ [cytosol] + Phosphate [cytosol]. Dipeptide transport via ABC system  ala leu, encoded by dppB and dppC and dppD and dppE.
- Ala L Thr L [extracellular space] + ATP [cytosol] + H2O [cytosol] => ADP [cytosol] + Ala L Thr L [cytosol] + H+ [cytosol] + Phosphate [cytosol]. Dipeptide transport via ABC system  ala thr, encoded by dppB and dppC and dppD and dppE.
- ATP [cytosol] + Gly asn L [extracellular space] + H2O [cytosol] => ADP [cytosol] + Gly asn L [cytosol] + H+ [cytosol] + Phosphate [cytosol]. Dipeptide transport via ABC system  gly asn, encoded by dppB and dppC and dppD and dppE.
- ATP [cytosol] + Gly Gln [extracellular space] + H2O [cytosol] => ADP [cytosol] + Gly Gln [cytosol] + H+ [cytosol] + Phosphate [cytosol]. Dipeptide transport via ABC system  gly gln, encoded by dppB and dppC and dppD and dppE.
- ATP [cytosol] + Gly glu L [extracellular space] + H2O [cytosol] => ADP [cytosol] + Gly glu L [cytosol] + H+ [cytosol] + Phosphate [cytosol]. Dipeptide transport via ABC system  gly glu, encoded by dppB and dppC and dppD and dppE.
- ATP [cytosol] + Gly Met [extracellular space] + H2O [cytosol] => ADP [cytosol] + Gly Met [cytosol] + H+ [cytosol] + Phosphate [cytosol]. Dipeptide transport via ABC system  gly met, encoded by dppB and dppC and dppD and dppE.
- ATP [cytosol] + Calcium [cytosol] + H2O [cytosol] => ADP [cytosol] + Calcium [extracellular space] + H+ [cytosol] + Phosphate [cytosol]. Calcium efflux  via ABC system (EC 3.6.3, 3.6.3.8), encoded by tcaB.
- Calcium [cytosol] + H+ [extracellular space] <=> Calcium [extracellular space] + H+ [cytosol]. Calcium transport inout via proton antiporter, encoded by chaA.
- Calcium [extracellular space] + Citrate [extracellular space] + H+ [extracellular space] => Calcium [cytosol] + Citrate [cytosol] + H+ [cytosol]. Citrate transport in via Ca complex, encoded by citH.
- ATP [cytosol] + H2O [cytosol] + D-Ribose [extracellular space] => ADP [cytosol] + H+ [cytosol] + Phosphate [cytosol] + D-Ribose [cytosol]. D-ribose transport via ABC system (EC 3.6.3.17), encoded by rbsA and rbsB and rbsC and rbsD.
- ATP [cytosol] + H2O [cytosol] + D-Ribose [cytosol] => ADP [cytosol] + H+ [cytosol] + Phosphate [cytosol] + D-Ribose [extracellular space]. D ribose transport out via ABC system, encoded by rbsA and rbsB and rbsC and rbsD.

Genes: malP, ptsH, ptsI, alaP, glnT, ywrK, opuD, tcaB, chaA, copA, citH, dppB, dppC, dppD, dppE, tcyP, gltP, brnQ, mleN, yvdB, rbsA, rbsB, rbsC, rbsD, pbuX, pucJ, nupG, yutK, trpP, manP, pyrP, ptsG, mtlA, sacP, murP, treP